Anaplerotic Reactions in Saccharomyces cerevisiae S288C
Subsystem of iND750 (opencobra/m_model_collection), a genome-scale metabolic model of Saccharomyces cerevisiae S288C. It holds 5 reactions and 6 genes.
The model file names no subsystems; reactions are grouped by the subsystem or pathway that their identifiers have in BiGG, VMH, KEGG or MetaCyc, so a group may be only a fragment of its pathway.

- Isocitrate → Succinate + Glyoxylate in the cytosol. Isocitrate lyase (EC 4.1.3.1), encoded by ICL1 [YER065C].
- Acetyl-CoA + H2O + Glyoxylate → H+ + L-Malate + CoA in the peroxisome. malate synthase (EC 2.3.3.9), encoded by DAL7 [YIR031C] or MLS1 [YNL117W].
- 2-Methylcitrate → Succinate + Pyruvate in the mitochondria. methyisocitrate lyase, mitochondrial (EC 4.1.3.30), encoded by ICL2 [YPR006C].
- H2O + Diphosphate → 2 Phosphate + H+ in the cytosol. inorganic diphosphatase (EC 3.6.1.1), encoded by IPP1 [YBR011C].
- Oxaloacetate + ATP → CO2 + Phosphoenolpyruvate + ADP in the cytosol. phosphoenolpyruvate carboxykinase (EC 4.1.1.49), encoded by PCK1 [YKR097W].

Genes: ICL1, DAL7, MLS1, ICL2, IPP1, PCK1